Pantoea.dispersa_24_model (LanCong07/maize): Transport, Outer Membrane Porin
Organism: Pantoea dispersa
15 reactions.
The model file names no subsystems; reactions are grouped by the subsystem or pathway that their identifiers have in BiGG, VMH, KEGG or MetaCyc, so a group may be only a fragment of its pathway.

reaction | equation | compartment | EC | gene rule | PMID
CO2 transport via diffusion (extracellular to periplasm) | CO2 [extracellular space] <-> CO2 [periplasm] | several | - | none (spontaneous) | -
H2O transport via diffusion (extracellular to periplasm) | H2O [extracellular space] <-> H2O [periplasm] | several | - | none (spontaneous) | -
Ammonia transport via diffusion (extracellular to periplasm) | Ammonium [extracellular space] <-> Ammonium [periplasm] | several | - | none (spontaneous) | -
Oxygen transport via diffusion (extracellular to periplasm) | O2 [extracellular space] <-> O2 [periplasm] | several | - | none (spontaneous) | -
Boundary reactions, extracellular space, both ways: L-alanine-D-glutamate-meso-2,6-diaminoheptanedioate-D-alanine; D-Alanyl-D-alanine; N-Acetyl-D-glucosamine(anhydrous)N-Acetylmuramic acid; Chloramphenicol; Doxorubicin; Fe2+; Iron (Fe3+); Formate; Fusidic acid; Nitrite; Tetracycline.